Pathway: Inositol phosphate metabolism - Allobosea sp. NBC_00550
KEGG pathway bow00562
Organism: Allobosea sp. NBC_00550 (Prokaryotes > Bacteria > Alphaproteobacteria > Allobosea)
Projected from a reference pathway through KEGG orthologs, so not all of it need apply to this organism.
Only part of this genome's gene assignments is listed here.
Class: Metabolism > Carbohydrate metabolism

Reactions:
myo-Inositol <=> 2,4,6/3,5-Pentahydroxycyclohexanone. myo-Inositol + NAD+ <=> 2,4,6/3,5-Pentahydroxycyclohexanone + NADH + H+ (R01183, EC 1.1.1.18). Catalysed by myo-inositol 2-dehydrogenase / D-chiro-inositol 1-dehydrogenase: iolG (NWE53_22750).
2,4,6/3,5-Pentahydroxycyclohexanone <=> 3D-3,5/4-Trihydroxycyclohexane-1,2-dione. 2,4,6/3,5-Pentahydroxycyclohexanone <=> 3D-3,5/4-Trihydroxycyclohexane-1,2-dione + H2O (R02782, EC 4.2.1.44). Catalysed by inosose dehydratase: iolE (NWE53_13900).
2-Deoxy-5-keto-D-gluconic acid => 2-Deoxy-5-keto-D-gluconic acid 6-phosphate. 2-Deoxy-5-keto-D-gluconic acid + ATP <=> 2-Deoxy-5-keto-D-gluconic acid 6-phosphate + ADP (R05661, EC 2.7.1.92). Catalysed by 5-dehydro-2-deoxygluconokinase: iolC (NWE53_13890).
Glycerone phosphate => D-Glyceraldehyde 3-phosphate. D-Glyceraldehyde 3-phosphate <=> Glycerone phosphate (R01015, EC 5.3.1.1). Catalysed by triosephosphate isomerase (TIM): tpiA (NWE53_05700).
1D-chiro-Inositol <=> 1-Keto-D-chiro-inositol. 1D-chiro-Inositol + NAD+ <=> 1-Keto-D-chiro-inositol + NADH + H+ (R09951, EC 1.1.1.369). Catalysed by myo-inositol 2-dehydrogenase / D-chiro-inositol 1-dehydrogenase: iolG.
